AGORA2 Escherichia coli SE15: Butanoate metabolism
Organism: Escherichia coli SE15
8 reactions and 10 genes.

1. (S)-3-Hydroxybutanoyl-coa[c] 3-epimerase, EC 5.1.2.3
   (S)-3-hydroxybutanoyl-CoA(4-) <-> (R)-3-hydroxybutanoyl-CoA(4-)  (cytosol)
   Genes: ECSF_RS11830 or ECSF_RS19670

2. Acetyl-CoA:acetoacetyl-CoA transferase, reversible, EC 2.8.3.8
   Acetoacetyl-CoA + Acetate <-> Acetoacetate + Acetyl-CoA  (cytosol)
   Genes: (ECSF_RS11255 or ECSF_RS20840 or ECSF_RS08245) and (ECSF_RS08245 or ECSF_RS20840 or ECSF_RS11250)

3. (R)-3-Hydroxybutanoate:NAD+ oxidoreductase, EC 1.1.1.30
   (R)-3-hydroxybutyrate + NAD+ <-> Acetoacetate + H+ + NADH  (cytosol)
   Genes: ECSF_RS13540

4. Acetyl-CoA:butyrate-CoA transferase, reversible, EC 2.8.3.8
   Acetate + Butanoyl-CoA <-> Acetyl-CoA + Butyrate  (cytosol)
   Genes: (ECSF_RS08245 or ECSF_RS11255 or ECSF_RS20840) and (ECSF_RS11250 or ECSF_RS08245 or ECSF_RS20840)

5. glutaryl-CoA dehydrogenase, EC 1.3.8.6
   FAD + glutaryl-CoA(5-) + H+ -> crotonoyl-CoA(4-) + CO2 + FADH2  (cytosol)

6. acyl-CoA dehydrogenase (butanoyl-CoA), EC 1.3.8.1
   crotonoyl-CoA(4-) + H+ + NADH <-> Butanoyl-CoA + NAD+  (cytosol)
   Genes: ECSF_RS01205

7. succinate-semialdehyde dehydrogenase (NAD), reversible, EC 1.2.1.16, 1.2.1.24
   H2O + NAD+ + Succinic semialdehyde <-> 2 H+ + NADH + Succinate  (cytosol)
   Genes: ECSF_RS07565

8. succinate-semialdehyde dehydrogenase (NADP), reversible, EC 1.2.1.16
   H2O + NADP+ + Succinic semialdehyde <-> 2 H+ + NADPH + Succinate  (cytosol)
   Genes: ECSF_RS13135